Anthocyanin biosynthesis in Lactobacillus acidophilus
Subsystem of Lactobacillus acidophilus strain FSI4 (Tjmoutinho/Lactobacillus), a genome-scale metabolic model of Lactobacillus acidophilus. It holds 6 reactions and 1 gene.
The model file names no subsystems; reactions are grouped by the subsystem or pathway that their identifiers have in BiGG, VMH, KEGG or MetaCyc, so a group may be only a fragment of its pathway.

1. hydroxycinnamoyl-CoA:anthocyanidin 3,5-diglucoside 5-O-glucoside-6'''-O-hydroxycinnamoyltransferase, EC 2.3.1.153
   4-Coumaroyl-CoA + Pelargonin <-> CoA + Pelargonidin 3-O-beta-D-glucoside 5-O-(6-coumaroyl-beta-D-glucoside)  (cytosol)
   Genes: 1579_._28_._peg_._211

2. hydroxycinnamoyl-CoA:anthocyanidin 3,5-diglucoside 5-O-glucoside-6'''-O-hydroxycinnamoyltransferase, EC 2.3.1.153
   Caffeoyl-CoA + Cyanin <-> CoA + Cyanidin 3-glucoside 5-caffeoylglucoside  (cytosol)
   Genes: 1579_._28_._peg_._211

3. hydroxycinnamoyl-CoA:anthocyanidin 3,5-diglucoside 5-O-glucoside-6'''-O-hydroxycinnamoyltransferase, EC 2.3.1.153
   Caffeoyl-CoA + Delphin <-> CoA + Delphinidin 3-glucoside 5-caffoyl-glucoside  (cytosol)
   Genes: 1579_._28_._peg_._211

4. hydroxycinnamoyl-CoA:anthocyanidin 3,5-diglucoside 5-O-glucoside-6'''-O-hydroxycinnamoyltransferase, EC 2.3.1.153
   4-Coumaroyl-CoA + Delphin <-> CoA + Delphinidin 3-O-beta-D-glucoside 5-O-(6-coumaroyl-beta-D-glucoside)  (cytosol)
   Genes: 1579_._28_._peg_._211

5. hydroxycinnamoyl-CoA:anthocyanidin 3,5-diglucoside 5-O-glucoside-6'''-O-hydroxycinnamoyltransferase, EC 2.3.1.153
   Caffeoyl-CoA + Pelargonin <-> CoA + Pelargonidin 3-glucoside 5-caffeoylglucoside  (cytosol)
   Genes: 1579_._28_._peg_._211

6. hydroxycinnamoyl-CoA:anthocyanidin 3,5-diglucoside 5-O-glucoside-6'''-O-hydroxycinnamoyltransferase, EC 2.3.1.153
   4-Coumaroyl-CoA + Cyanin <-> CoA + Cyanidin 3-O-beta-D-glucoside 5-O-(6-coumaroyl-beta-D-glucoside)  (cytosol)
   Genes: 1579_._28_._peg_._211